Anaplerotic Reactions in Pseudomonas stutzeri 28a24
Subsystem of EMBL GEMs Pseudomonas stutzeri 28a24, a genome-scale metabolic model of Pseudomonas stutzeri 28a24. It holds 7 reactions and 8 genes.
The model file names no subsystems; reactions are grouped by the subsystem or pathway that their identifiers have in BiGG, VMH, KEGG or MetaCyc, so a group may be only a fragment of its pathway.

1. Isocitrate lyase, EC 4.1.3.1
   Isocitrate -> Glyoxylate + Succinate  (cytosol)
   Genes: WP_025241443.1

2. Malate synthase, EC 2.3.3.9
   Acetyl-CoA + Glyoxylate + H2O -> Coenzyme A + H+ + L-Malate  (cytosol)
   Genes: WP_025240087.1 or WP_025243344.1

3. Malic enzyme (NAD), EC 1.1.1.39
   L-Malate + Nicotinamide adenine dinucleotide -> CO2 + Nicotinamide adenine dinucleotide - reduced + Pyruvate  (cytosol)
   Genes: WP_025240210.1

4. Inorganic diphosphatase, EC 3.6.1.1
   H2O + Diphosphate -> H+ + 2 Phosphate  (cytosol)
   Genes: WP_015275614.1 or WP_025242557.1

5. Inorganic triphosphatase, EC 3.6.1.25
   H2O + Inorganic triphosphate -> H+ + Phosphate + Diphosphate  (cytosol)
   Genes: WP_025242557.1

6. Phosphoenolpyruvate carboxylase, EC 4.1.1.31
   CO2 + H2O + Phosphoenolpyruvate -> H+ + Oxaloacetate + Phosphate  (cytosol)
   Genes: WP_025242548.1

7. Phosphoenolpyruvate carboxykinase, EC 4.1.1.49
   ATP + Oxaloacetate -> ADP + CO2 + Phosphoenolpyruvate  (cytosol)
   Genes: WP_025243589.1

Genes: WP_025241443.1, WP_025240087.1, WP_025243344.1, WP_025240210.1, WP_015275614.1, WP_025242557.1, WP_025242548.1, WP_025243589.1